One subsystem of AGORA2 Salmonella enterica subsp enterica serovar Poona str 2010K 2244, a genome-scale metabolic model of Salmonella enterica subsp enterica serovar Poona str 2010K 2244, version 2.01: 30 reactions and 53 genes.

- 2-Dehydro-3-deoxy-L-pentonate <-> glycolaldehyde + Pyruvate in the cytosol. 2-dehydro-3-deoxy-D-pentonate aldolase, encoded by WP_001198741.1.
- 2-Dehydro-3-deoxy-D-fuconate <-> (R)-lactaldehyde + Pyruvate in the cytosol. 2-Dehydro-3-deoxy-D-fuconate glycolaldehyde, encoded by WP_001198741.1.
- proton + (R)-lactaldehyde + Nicotinamide adenine dinucleotide - reduced <-> (R)-propane-1,2-diol + Nicotinamide adenine dinucleotide in the cytosol. lacaldehyde reductase (R-propane-1,2-diol forming) (EC 1.1.1.77), encoded by WP_000013562.1 or WP_024154910.1 or L095_RS0103515.
- proton + (R)-lactaldehyde + Nicotinamide adenine dinucleotide phosphate - reduced <-> (R)-propane-1,2-diol + Nicotinamide adenine dinucleotide phosphate in the cytosol. Lacaldehyde reductase (R-propane-1,2-diol forming), NADPH (EC 1.1.1.21), encoded by L095_RS0117965.
- D-ribulose 5-phosphate(2-) <-> D-Arabinose 5-phosphate in the cytosol. arabinose-5-phosphate isomerase (EC 5.3.1.13), encoded by L095_RS0122540 or (L095_RS0103280 or L095_RS23515).
- D-Arabinose + ATP <-> ADP + D-Arabinose 5-phosphate + proton in the cytosol. ATP:D-arabinose 5-phosphotransferase, encoded by L095_RS0112485.
- D-Altronate -> 2-Dehydro-3-deoxy-D-gluconate + Water in the cytosol. altronate hydrolase (EC 4.2.1.7), encoded by L095_RS0120705.
- 2-Dehydro-3-deoxy-D-gluconate + ATP -> 2-Dehydro-3-deoxy-D-gluconate 6-phosphate + ADP + proton in the cytosol. 2-dehydro-3-deoxygluconokinase (EC 2.7.1.178, 2.7.1.45), encoded by L095_RS0116360.
- 2-Dehydro-3-deoxy-D-gluconate + Nicotinamide adenine dinucleotide <-> 2,5-Diketo-3-deoxy-D-gluconate + proton + Nicotinamide adenine dinucleotide - reduced in the cytosol. 2-deoxy-D-gluconate 3-dehydrogenase, encoded by WP_000602478.1 or L095_RS0103285.
- L-arabinose <-> L-Ribulose in the cytosol. L-arabinose isomerase (EC 5.3.1.4), encoded by (WP_023212446.1 or L095_RS0121900) or (WP_001170622.1 or L095_RS0110320 or L095_RS0118150 or L095_RS0102400 or L095_RS0101285).
- 2-Deoxy-D-gluconate + Nicotinamide adenine dinucleotide <-> 3-Dehydro-2-deoxy-D-gluconate + proton + Nicotinamide adenine dinucleotide - reduced in the cytosol. 2-deoxy-D-gluconate 3-dehydrogenase, encoded by L095_RS0103285 or WP_000602478.1.
- D-ribose <-> D-ribulose in the cytosol. D ribose aldose ketose isomerase, encoded by L095_RS0114220.
- L-Galactono-1,4-lactone + O2 <-> L-ascorbate + Hydrogen peroxide + proton in the cytosol. L-Galactono-1,4-lactone:oxygen 3-oxidoreductase, encoded by WP_000853982.1.
- D-gluconate + Nicotinamide adenine dinucleotide <-> 5-Dehydro-D-gluconate + proton + Nicotinamide adenine dinucleotide - reduced in the cytosol. D-Gluconate:NAD+ 5-oxidoreductase, encoded by WP_000998688.1.
- gamma-D-Galactonolactone + Water <-> D-Galactonate + proton in the cytosol. D-Galactono-1,4-lactone hydroxyacylhydrolase, encoded by WP_001538256.1 or WP_000560524.1.
- ATP + D-Galacturonate <-> ADP + D-Galacturonate 1-phosphate in the cytosol. ATP:D-galacturonate 1-phosphotransferase, encoded by WP_000132082.1.
- D-glucuronate <-> D-Fructuronate in the cytosol. glucuronate isomerase (D-glucuronate) (EC 5.3.1.12), encoded by (L095_RS0102665 or WP_001528030.1) or WP_023214333.1.
- D-Mannonate + Nicotinamide adenine dinucleotide <-> D-Fructuronate + proton + Nicotinamide adenine dinucleotide - reduced in the cytosol. Mannonate oxidoreductase (EC 1.1.1.57), encoded by (L095_RS0113040 or L095_RS0102670 or WP_001181269.1) or WP_000437125.1.
- D-Galacturonate <-> D-Tagaturonate in the cytosol. glucuronate isomerase (D-galacturonate) (EC 5.3.1.12), encoded by (WP_001528030.1 or L095_RS0102665) or WP_023214333.1.
- 3-keto-L-gulonate-6-phosphate + proton -> Carbon dioxide + L-Xylulose 5-phosphate in the cytosol. 3-keto-L-gulonate 6-phosphate decarboxylase (EC 4.1.1.85), encoded by L095_RS0106645.
- L-Ribulose 5-phosphate <-> L-Xylulose 5-phosphate in the cytosol. L-ribulose-5-phosphate 3-epimerase (EC 5.1.3.22, 5.-.-.-), encoded by 1328331.3.3388_38.peg or 1328331.3.492_38.peg.
- D-Mannonate -> 2-Dehydro-3-deoxy-D-gluconate + Water in the cytosol. D-mannonate hydrolyase (EC 4.2.1.8), encoded by L095_RS0102675 or WP_000815491.1.
- ATP + D-ribulose 5-phosphate(2-) <-> ADP + proton + D-Ribulose 1,5-bisphosphate in the cytosol. ATP:D-ribulose-5-phosphate 1-phosphotransferase (EC 2.7.1.19), encoded by WP_001274690.1 or L095_RS0115820.
- L-Ribulose 5-phosphate <-> D-xylulose 5-phosphate(2-) in the cytosol. L-ribulose-phosphate 4-epimerase (EC 5.1.3.4), encoded by WP_001170769.1 or WP_000888685.1 or WP_023213305.1 or L095_RS0121905.
- ATP + L-xylulose <-> ADP + proton + L-Xylulose 1-phosphate in the cytosol. Rhamnulokinase (EC 2.7.1.5), encoded by L095_RS0102275 or WP_000143965.1.
- UDPglucose <-> Water + UDP-4-dehydro-6-deoxy-D-glucose in the cytosol. UDP-glucose 4,6-hydro-lyase (UDP-4-dehydro-6-deoxy-D-glucose-forming), encoded by WP_000815491.1 or L095_RS0102675.
- Water + 2 Nicotinamide adenine dinucleotide + UDPglucose <-> 3 proton + 2 Nicotinamide adenine dinucleotide - reduced + UDP-D-glucuronate in the cytosol. UDPglucoseNAD+ oxidoreductase (EC 1.1.1.22), encoded by WP_023214332.1 or L095_RS0118110.
- aldehydo-D-xylose <-> D-xylulose in the cytosol. xylose isomerase (EC 5.3.1.5), encoded by (L095_RS0101930 or WP_001149561.1) or (L095_RS0121530 or WP_000790032.1).
- 3-dehydro-L-gulonate + Nicotinamide adenine dinucleotide phosphate <-> (4R,5S)-4,5,6-trihydroxy-2,3-dioxohexanoate + proton + Nicotinamide adenine dinucleotide phosphate - reduced in the cytosol. 3-Dehydro-L-gulonate:NAD+ 2-oxidoreductase (EC 1.1.1.130), encoded by L095_RS0101890 or L095_RS0101890.
- (4R,5S)-4,5,6-trihydroxy-2,3-dioxohexanoate + proton + Nicotinamide adenine dinucleotide - reduced -> 3-dehydro-L-gulonate + Nicotinamide adenine dinucleotide in the cytosol. 2,3 dioxo-L-gulonate reductase (EC 1.1.1.-), encoded by L095_RS0101890 or L095_RS0101890.

Subsystem: Pentose and glucuronate interconversions